A KEGG organism pathway
Organism: Aeromonas hydrophila AL06-06 (Prokaryotes > Bacteria > other Gammaproteobacteria > Aeromonas)
Derived from the reference map by orthology, which does not show that the pathway is active here.
Only part of this genome's gene assignments is listed here.

[Interactions and regulation (reference wiring, genes placed by orthology)]
RY45_16620 [qseC] activates RY45_16615 [qseB], RY45_00065 [kdpE] and RY45_21180 [glrR] by phosphorylation.
RY45_21190 [glrK] activates RY45_21180 [glrR] by phosphorylation.
RY45_03960 [luxS] is linked to R-THMF (relation type not given).

[Genes]
RY45_09830: GTP cyclohydrolase [K01497; EC 3.5.4.25]
RY45_17965: decarboxylase [K01580; EC 4.1.1.15]
RY45_09060: phospho-2-dehydro-3-deoxyheptonate aldolase [K01626; EC 2.5.1.54]
RY45_12770: phospho-2-dehydro-3-deoxyheptonate aldolase [K01626; EC 2.5.1.54]
RY45_14370: phospho-2-dehydro-3-deoxyheptonate aldolase [K01626; EC 2.5.1.54]
RY45_15430: phospho-2-dehydro-3-deoxyheptonate aldolase [K01626; EC 2.5.1.54]
RY45_15110: anthranilate synthase component I [K01657; EC 4.1.3.27]
RY45_15115: anthranilate synthase subunit II [K01658; EC 4.1.3.27]
RY45_04070: long-chain fatty acid--CoA ligase [K01897; EC 6.2.1.3]
RY45_10165: AMP-dependent synthetase [K01897; EC 6.2.1.3]
RY45_11825: long-chain fatty acid--CoA ligase [K01897; EC 6.2.1.3]
livG (RY45_00825): branched-chain amino acid transport system ATP-binding protein [K01995]
livF (RY45_00820): branched-chain amino acid transport system ATP-binding protein [K01996]
livM (RY45_00830): branched-chain amino acid transport system permease protein [K01998]
RY45_17650: peptide ABC transporter ATP-binding protein [K02031]
RY45_13080: nickel ABC transporter substrate-binding protein [K02035]
secA (RY45_20075): preprotein translocase subunit SecA [K03070; EC 7.4.2.8]
RY45_01770: preprotein translocase subunit SecB [K03071]
RY45_21075: preprotein translocase subunit SecE [K03073]
RY45_17060: preprotein translocase subunit SecG [K03075]
secY (RY45_01935): preprotein translocase subunit SecY [K03076]
RY45_03775: signal recognition particle [K03106; EC 3.6.5.4]
RY45_02140: cell division protein FtsY [K03110]
yajC (RY45_09475): preprotein translocase subunit YajC [K03210]
RY45_22220: membrane protein insertase [K03217]
RY45_03960: S-ribosylhomocysteinase [K07173; EC 4.4.1.21]
RY45_16620: histidine kinase [K07645; EC 2.7.13.3]
RY45_16615: XRE family transcriptional regulator [K07666]
RY45_00065: transcriptional regulator [K07667]
RY45_21190: histidine kinase [K07711; EC 2.7.13.3]
RY45_21180: response regulator GlrR [K07715]
RY45_13540: peptide ABC transporter ATP-binding protein [K10823]
RY45_18240: TetR family transcriptional regulator [K10913]
RY45_05410: Crp/Fnr family transcriptional regulator [K10914]
ribD (RY45_17185): 5-amino-6-(5-phosphoribosylamino)uracil reductase [K11752; EC 3.5.4.26, 1.1.1.193]
RY45_14860: peptide ABC transporter substrate-binding protein [K15580]
oppB (RY45_13555): oligopeptide transport system permease protein [K15581]
oppD (RY45_13545): oligopeptide transport system ATP-binding protein [K15583]

Name of this pathway: Quorum sensing - Aeromonas hydrophila AL06-06
KEGG pathway ahh02024
Class: Cellular Processes > Cellular community - prokaryotes

Quorum sensing (QS) is a regulatory system that allows bacteria to share information about cell density and adjust gene expression accordingly. All QS bacteria produce and release chemical signal molecules called autoinducers (AIs) that increase in concentration as a function of cell density. The most commonly studied AIs belong to one of the following three categories: acylated homoserine lactones, also referred to as AI-1, used by Gram-negative bacteria; peptide signals, used by Gram-positive bacteria; and AI-2, used by both Gram-negative and Gram-positive bacteria. QS can be divided into at least 4 steps: production of AIs by the bacterial cell; release of AIs, either actively or passively, into the surrounding environment; recognition of AIs by specific receptors; and leading to changes in gene regulation once they exceed a threshold concentration. The processes controlled by QS include virulence, competence, conjugation, antibiotic production, motility, sporulation, and biofilm formation.
